One subsystem of AGORA 1.03 Anaerococcus vaginalis ATCC 51170, a genome-scale metabolic model of Anaerococcus vaginalis ATCC 51170: 12 reactions and 11 genes.

- S-Adenosyl-L-homocysteine + H2O ⇌ Adenosine + L-homocysteine in the cytosol. Adenosylhomocysteinase, encoded by g.2788.peg.1381.
- L-homocysteine + L-serine → L-cystathionine + H2O in the cytosol. Cystathionine Beta-Synthase (EC 4.2.1.22), no gene assigned.
- L-cystathionine + H2O → 2-Oxobutanoate + L-cysteine + Ammonium in the cytosol. Cystathionine G-Lyase (EC 4.4.1.1), no gene assigned.
- O-Acetyl-L-serine + Reduced thioredoxin + thiosulfate(2-) ⇌ acetate + L-cysteine + H+ + Sulfite + Oxidized thioredoxin in the cytosol. cysteine synthase (Thiosulfate), encoded by 655811.4.peg.136.
- S-Adenosyl-L-homocysteine + H2O ⇌ Adenine + S-Ribosyl-L-homocysteine in the cytosol. S-adenosylhomocysteine nucleosidase reversible (EC 3.2.2.9), encoded by g.2788.peg.746 and g.2788.peg.746.
- H2O + S-Ribosyl-L-homocysteine → L-homocysteine + D-ribose in the cytosol. ribosylhomocysteinase, no gene assigned.
- S-Ribosyl-L-homocysteine → 4,5-dihydroxy-2,3-pentanedione + L-homocysteine in the cytosol. S-ribosylhomocysteine cleavage enzyme (EC 4.4.1.21), no gene assigned.
- 3-Mercaptolactate + NAD+ ⇌ H+ + 3-mercaptopyruvate + NADH in the cytosol. 3-Mercaptolactate:NAD+ Oxidoreductase, encoded by g.2788.peg.720 or g.2788.peg.201.
- ATP + H2O + L-methionine → S-Adenosyl-L-methionine + phosphate + Diphosphate in the cytosol. Methionine Adenosyltransferase (EC 2.5.1.6), encoded by g.2788.peg.792.
- Acetyl-CoA + L-serine → O-Acetyl-L-serine + CoA in the cytosol. Serine acetyltransferase (EC 2.3.1.30), encoded by 655811.4.peg.135.
- O-Acetyl-L-serine + Hydrogen sulfide → acetate + L-cysteine + H+ in the cytosol. cysteine synthase (EC 2.5.1.47, 2.5.1.65), encoded by 655811.4.peg.136.
- L-serine → Ammonium + pyruvate in the cytosol. L-Serine Ammonia-Lyase Ec:4.3.1.17, encoded by (g.2788.peg.55 or g.2788.peg.434) and (g.2788.peg.879 or g.2788.peg.150).

Genes: g.2788.peg.1381, g.2788.peg.746, 655811.4.peg.136, g.2788.peg.720, g.2788.peg.201, g.2788.peg.792, 655811.4.peg.135, g.2788.peg.55, g.2788.peg.434, g.2788.peg.879, g.2788.peg.150

Subsystem: Methionine and cysteine metabolism